Cardiolipin Biosynthesis CL(a-13:0/a-17:0/i-19:0/i-15:0) (SMP0044530, PW045434)

Organism: Homo sapiens
Category: Disease

Summary
Cardiolipin (CL) is an important component of the inner mitochondrial membrane where it constitutes about 20% of the total lipid composition. It is essential for the optimal function of numerous enzymes that are involved in mitochondrial energy metabolism. (Wikipedia) Cardiolipin biosynthesis occurs mainly in the mitochondria, but there also exists an alternative synthesis route for CDP-diacylglycerol that takes place in the endoplasmic reticulum. This second route may supplement this pathway. All membrane-localized enzymes are coloured dark green in the image. First, dihydroxyacetone phosphate (or glycerone phosphate) from glycolysis is used by the cytosolic enzyme glycerol-3-phosphate dehydrogenase [NAD(+)] to synthesize sn-glycerol 3-phosphate. Second, the mitochondrial outer membrane enzyme glycerol-3-phosphate acyltransferase esterifies an acyl-group to the sn-1 position of sn-glycerol 3-phosphate to form 1-acyl-sn-glycerol 3-phosphate (lysophosphatidic acid or LPA). Third, the enzyme 1-acyl-sn-glycerol-3-phosphate acyltransferase converts LPA into phosphatidic acid (PA or 1,2-diacyl-sn-glycerol 3-phosphate) by esterifying an acyl-group to the sn-2 position of the glycerol backbone. PA is then transferred to the inner mitochondrial membrane to continue cardiolipin synthesis. Fourth, magnesium-dependent phosphatidate cytidylyltransferase catalyzes the conversion of PA into CDP-diacylglycerol. Fifth, CDP-diacylglycerol--glycerol-3-phosphate 3-phosphatidyltransferase synthesizes phosphatidylglycerophosphate (PGP). Sixth, phosphatidylglycerophosphatase and protein-tyrosine phosphatase dephosphorylates PGP to form phosphatidylglycerol (PG). Last, cardiolipin synthase catalyzes the synthesis of cardiolipin by transferring a phosphatidyl group from a second CDP-diacylglycerol to PG. It requires a divalent metal cation cofactor. Newly synthesized cardiolipins undergo remodeling, a process carried out by the enzyme tafazzin. A mutated tafazzin gene disrupts this post-synthetic remodeling and causes Barth syndrome (BTHS), an X-linked human disease (PMID: 16973164). BTHS patients seem to lack acyl specificity and consequently, many potential cardiolipin species can exist (PMID: 16226238).

Steps
1. NADH + Dihydroxyacetone phosphate + Hydrogen Ion => NAD + Glycerol 3-phosphate; catalysed by Glycerol-3-phosphate dehydrogenase [NAD(+)], cytoplasmic (GPD1)
2. Anteisotridecanoyl-CoA + Glycerol 3-phosphate => Coenzyme A + LPA(a-13:0/0:0); catalysed by Glycerol-3-phosphate acyltransferase 1, mitochondrial (GPAM)
3. Anteisoheptadecanoyl-CoA + LPA(a-13:0/0:0) => Coenzyme A + PA(a-13:0/a-17:0); catalysed by 1-acyl-sn-glycerol-3-phosphate acyltransferase epsilon (AGPAT5)
4. Cytidine triphosphate + PA(a-13:0/a-17:0) => CDP-DG(a-13:0/a-17:0) + Pyrophosphate; catalysed by Phosphatidate cytidylyltransferase 2 (CDS2); EC 2.7.7.41
5. CDP-DG(a-13:0/a-17:0) + Glycerol 3-phosphate => Cytidine monophosphate + PGP(a-13:0/a-17:0); catalysed by CDP-diacylglycerol--glycerol-3-phosphate 3-phosphatidyltransferase, mitochondrial (PGS1); EC 2.7.8.5
6. Water + PGP(a-13:0/a-17:0) => PG(a-13:0/a-17:0) + Phosphate; catalysed by Phosphatidylglycerophosphatase and protein-tyrosine phosphatase 1 (PTPMT1)
7. PG(a-13:0/a-17:0) + CDP-DG(i-19:0/i-15:0) => Cytidine monophosphate + CL(a-13:0/a-17:0/i-19:0/i-15:0); catalysed by Cardiolipin synthase (CRLS1)

Linked pathways
Glycolysis via Dihydroxyacetone phosphate

Proteins
Phosphatidate cytidylyltransferase 2 (CDS2, O95674); Cardiolipin synthase (CRLS1, Q9UJA2); CDP-diacylglycerol--glycerol-3-phosphate 3-phosphatidyltransferase, mitochondrial (PGS1, Q32NB8); Glycerol-3-phosphate acyltransferase 1, mitochondrial (GPAM, Q9HCL2); Glycerol-3-phosphate dehydrogenase [NAD(+)], cytoplasmic (GPD1, P21695); Phosphatidylglycerophosphatase and protein-tyrosine phosphatase 1 (PTPMT1, Q8WUK0); 1-acyl-sn-glycerol-3-phosphate acyltransferase epsilon (AGPAT5, Q9NUQ2)

Metabolites
Anteisoheptadecanoyl-CoA; Anteisotridecanoyl-CoA; CDP-DG(a-13:0/a-17:0); CDP-DG(i-19:0/i-15:0); CL(a-13:0/a-17:0/i-19:0/i-15:0); Coenzyme A; Cytidine monophosphate; Cytidine triphosphate; Dihydroxyacetone phosphate; Glycerol 3-phosphate; Hydrogen Ion; LPA(a-13:0/0:0); NAD; NADH; PA(a-13:0/a-17:0); PG(a-13:0/a-17:0); PGP(a-13:0/a-17:0); Phosphate; Pyrophosphate; Water

References
PMID 16678169, PMID 21173190, PMID 22409430, PMID 18238778, PMID 16460752, PMID 24549054, PMID 7772607, PMID 14702039, PMID 17974005